Cobalamin transport and metabolism - Fusobacterium vincentii 3_1_27
KEGG pathway fnt04980
Organism: Fusobacterium vincentii 3_1_27 (Prokaryotes > Bacteria > Fusobacteriota > Fusobacterium)
Genes are placed on KEGG's reference pathway by orthology. The organism may not use every step.
Only part of this genome's gene assignments is listed here.
Class: Organismal Systems > Digestive system

Interactions and regulation (reference wiring, genes placed by orthology):
* HMPREF0405_00478 [MMAB] activates Cob(II)alamin by binding.

Genes:
* HMPREF0405_01436: hypothetical protein [K00548; EC 2.1.1.13]
* HMPREF0405_00478: ATP:cob(I)alamin adenosyltransferase [K00798; EC 2.5.1.17]
